# Metabolic pathways - Erwinia sorbitola (part 2 of 9)
KEGG pathway erwi01100
Organism: Erwinia sorbitola (Prokaryotes > Bacteria > Enterobacteria > Erwinia)
Derived from the reference map by orthology, which does not show that the pathway is active here.

Methionine salvage pathway (module M00034, complete in this genome):
* Alternative to steps 4-5: 5'-Methylthioadenosine <=> S-Methyl-5-thio-D-ribose 1-phosphate. 5'-Methylthioadenosine + Orthophosphate <=> Adenine + S-Methyl-5-thio-D-ribose 1-phosphate (R01402, EC 2.4.2.28). Catalysed by purine-nucleoside/S-methyl-5'-thioadenosine phosphorylase / adenosine deaminase: pgeF (GN242_04675), GN242_18350.
6) S-Methyl-5-thio-D-ribose 1-phosphate <=> S-Methyl-5-thio-D-ribulose 1-phosphate (R04420, EC 5.3.1.23). Catalysed by methylthioribose-1-phosphate isomerase: mtnA (GN242_16770).
7) S-Methyl-5-thio-D-ribulose 1-phosphate <=> 2,3-Diketo-5-methylthiopentyl-1-phosphate. S-Methyl-5-thio-D-ribulose 1-phosphate <=> 2,3-Diketo-5-methylthiopentyl-1-phosphate + H2O (R07392, EC 4.2.1.109). Catalysed by methylthioribulose-1-phosphate dehydratase: GN242_16785.
8) 2,3-Diketo-5-methylthiopentyl-1-phosphate <=> 2-Hydroxy-3-keto-5-methylthiopentenyl-1-phosphate. Reaction R07393. No gene is listed for this step.
9) 2-Hydroxy-3-keto-5-methylthiopentenyl-1-phosphate <=> 1,2-Dihydroxy-5-(methylthio)pent-1-en-3-one. 2-Hydroxy-3-keto-5-methylthiopentenyl-1-phosphate + H2O <=> 1,2-Dihydroxy-5-(methylthio)pent-1-en-3-one + Orthophosphate (R07394, EC 3.1.3.87). Catalysed by 2-hydroxy-3-keto-5-methylthiopentenyl-1-phosphate phosphatase: GN242_08425.
* Alternative to steps 8-9: 2,3-Diketo-5-methylthiopentyl-1-phosphate <=> 1,2-Dihydroxy-5-(methylthio)pent-1-en-3-one. 2,3-Diketo-5-methylthiopentyl-1-phosphate + H2O <=> 1,2-Dihydroxy-5-(methylthio)pent-1-en-3-one + Orthophosphate (R07395, EC 3.1.3.77). Catalysed by enolase-phosphatase E1: mtnC (GN242_16780).
10) 1,2-Dihydroxy-5-(methylthio)pent-1-en-3-one <=> 4-Methylthio-2-oxobutanoic acid. 1,2-Dihydroxy-5-(methylthio)pent-1-en-3-one + Oxygen <=> 4-Methylthio-2-oxobutanoic acid + Formate (R07364, EC 1.13.11.54). Catalysed by 1,2-dihydroxy-3-keto-5-methylthiopentene dioxygenase: GN242_16775.
11) 4-Methylthio-2-oxobutanoic acid <=> L-Methionine. 4-Methylthio-2-oxobutanoic acid + L-Glutamate <=> L-Methionine + 2-Oxoglutarate (R07396, EC 2.6.1.57). Catalysed by aromatic-amino-acid transaminase: GN242_19485.

Pentose phosphate pathway (Pentose phosphate cycle) (module M00004, complete in this genome):
1) beta-D-Glucose 6-phosphate <=> D-Glucono-1,5-lactone 6-phosphate. beta-D-Glucose 6-phosphate + NADP+ <=> D-Glucono-1,5-lactone 6-phosphate + NADPH + H+ (R02736, EC 1.1.1.363, 1.1.1.49). Catalysed by glucose-6-phosphate 1-dehydrogenase: zwf (GN242_11395). Alternatively: beta-D-Glucose 6-phosphate + NAD+ <=> D-Glucono-1,5-lactone 6-phosphate + NADH + H+ (R10907, EC 1.1.1.363). Catalysed by glucose-6-phosphate 1-dehydrogenase: zwf.
2) D-Glucono-1,5-lactone 6-phosphate <=> 6-Phospho-D-gluconate. D-Glucono-1,5-lactone 6-phosphate + H2O <=> 6-Phospho-D-gluconate (R02035, EC 3.1.1.31). Catalysed by 6-phosphogluconolactonase: GN242_14370.
3) 6-Phospho-D-gluconate <=> D-Ribulose 5-phosphate. 6-Phospho-D-gluconate + NADP+ <=> D-Ribulose 5-phosphate + CO2 + NADPH + H+ (R01528, EC 1.1.1.44). Catalysed by 6-phosphogluconate dehydrogenase: gndA (GN242_07230). Alternatively: 6-Phospho-D-gluconate + NAD+ <=> D-Ribulose 5-phosphate + CO2 + NADH + H+ (R10221, EC 1.1.1.343). Catalysed by 6-phosphogluconate dehydrogenase: gndA.
4) D-Ribulose 5-phosphate <=> D-Xylulose 5-phosphate (R01529, EC 5.1.3.1). Catalysed by ribulose-phosphate 3-epimerase: GN242_01575.
5) From the product of step 3: D-Ribulose 5-phosphate <=> D-Ribose 5-phosphate. D-Ribose 5-phosphate <=> D-Ribulose 5-phosphate (R01056, EC 5.3.1.6). Catalysed by ribose 5-phosphate isomerase A: rpiA (GN242_03750).
6) D-Ribose 5-phosphate + D-Xylulose 5-phosphate <=> Sedoheptulose 7-phosphate + D-Glyceraldehyde 3-phosphate. Sedoheptulose 7-phosphate + D-Glyceraldehyde 3-phosphate <=> D-Ribose 5-phosphate + D-Xylulose 5-phosphate (R01641, EC 2.2.1.1). Catalysed by transketolase: tkt (GN242_03705), tkt (GN242_05610).
7) Sedoheptulose 7-phosphate + D-Glyceraldehyde 3-phosphate <=> D-Erythrose 4-phosphate + D-Fructose 6-phosphate (R08575, EC 2.2.1.2). Catalysed by transaldolase: tal (GN242_05615), tal (GN242_17905).
8) D-Erythrose 4-phosphate + D-Xylulose 5-phosphate <=> D-Fructose 6-phosphate + D-Glyceraldehyde 3-phosphate. D-Fructose 6-phosphate + D-Glyceraldehyde 3-phosphate <=> D-Erythrose 4-phosphate + D-Xylulose 5-phosphate (R01067, EC 2.2.1.1). Catalysed by transketolase: tkt.
9) D-Fructose 6-phosphate <=> alpha-D-Glucose 6-phosphate. alpha-D-Glucose 6-phosphate <=> D-Fructose 6-phosphate (R13199, EC 5.3.1.9). Catalysed by glucose-6-phosphate isomerase: GN242_19595.
10) alpha-D-Glucose 6-phosphate <=> beta-D-Glucose 6-phosphate (R02739, EC 5.1.3.15, 5.3.1.9). Catalysed by glucose-6-phosphate 1-epimerase: GN242_11060; glucose-6-phosphate isomerase: GN242_19595.

Valine/isoleucine biosynthesis, pyruvate => valine / 2-oxobutanoate => isoleucine (module M00019, complete in this genome):
1) Pyruvate <=> (S)-2-Acetolactate. (S)-2-Acetolactate + CO2 <=> 2 Pyruvate (R00226, EC 2.2.1.6). Catalysed by acetolactate synthase I/II/III large subunit: ilvI (GN242_17680), GN242_20260, alsS (GN242_21120); acetolactate synthase I/III small subunit: ilvN (GN242_17675); acetolactate synthase II small subunit: ilvM (GN242_20255).
2) (S)-2-Acetolactate <=> 3-Hydroxy-3-methyl-2-oxobutanoic acid (R05071, EC 1.1.1.86). Catalysed by ketol-acid reductoisomerase: ilvC (GN242_20230).
3) 3-Hydroxy-3-methyl-2-oxobutanoic acid => (R)-2,3-Dihydroxy-3-methylbutanoate. (R)-2,3-Dihydroxy-3-methylbutanoate + NADP+ <=> 3-Hydroxy-3-methyl-2-oxobutanoic acid + NADPH + H+ (R04440, EC 1.1.1.86). Catalysed by ketol-acid reductoisomerase: ilvC.
* Alternative to steps 2-3: (S)-2-Acetolactate => (R)-2,3-Dihydroxy-3-methylbutanoate. (R)-2,3-Dihydroxy-3-methylbutanoate + NADP+ <=> (S)-2-Acetolactate + NADPH + H+ (R04439, EC 1.1.1.86). Catalysed by ketol-acid reductoisomerase: ilvC.
4) (R)-2,3-Dihydroxy-3-methylbutanoate <=> 3-Methyl-2-oxobutanoic acid. (R)-2,3-Dihydroxy-3-methylbutanoate <=> 3-Methyl-2-oxobutanoic acid + H2O (R04441, EC 4.2.1.9). Catalysed by dihydroxy-acid dehydratase: ilvD (GN242_20245).
5) 3-Methyl-2-oxobutanoic acid <=> L-Valine. L-Valine + 2-Oxoglutarate <=> 3-Methyl-2-oxobutanoic acid + L-Glutamate (R01214, EC 2.6.1.42). Catalysed by branched-chain amino acid aminotransferase: GN242_20250.
6) New starting compound: 2-Oxobutanoate <=> (S)-2-Aceto-2-hydroxybutanoate. Pyruvate + 2-Oxobutanoate <=> (S)-2-Aceto-2-hydroxybutanoate + CO2 (R08648, EC 2.2.1.6). Catalysed by acetolactate synthase I/II/III large subunit: ilvI, GN242_20260, alsS; acetolactate synthase I/III small subunit: ilvN; acetolactate synthase II small subunit: ilvM.
7) (S)-2-Aceto-2-hydroxybutanoate <=> (R)-3-Hydroxy-3-methyl-2-oxopentanoate (R05069, EC 1.1.1.86). Catalysed by ketol-acid reductoisomerase: ilvC.
8) (R)-3-Hydroxy-3-methyl-2-oxopentanoate => (R)-2,3-Dihydroxy-3-methylpentanoate. (R)-2,3-Dihydroxy-3-methylpentanoate + NADP+ <=> (R)-3-Hydroxy-3-methyl-2-oxopentanoate + NADPH + H+ (R05068, EC 1.1.1.86). Catalysed by ketol-acid reductoisomerase: ilvC.
9) (R)-2,3-Dihydroxy-3-methylpentanoate <=> (S)-3-Methyl-2-oxopentanoic acid. (R)-2,3-Dihydroxy-3-methylpentanoate <=> (S)-3-Methyl-2-oxopentanoic acid + H2O (R05070, EC 4.2.1.9). Catalysed by dihydroxy-acid dehydratase: ilvD.
10) (S)-3-Methyl-2-oxopentanoic acid <=> L-Isoleucine. L-Isoleucine + 2-Oxoglutarate <=> (S)-3-Methyl-2-oxopentanoic acid + L-Glutamate (R02199, EC 2.6.1.42). Catalysed by branched-chain amino acid aminotransferase: GN242_20250.

Heme biosynthesis, plants and bacteria, glutamate => heme (module M00121, complete in this genome):
1) L-Glutamate <=> L-Glutamyl-tRNA(Glu). tRNA(Glu) + L-Glutamate + ATP <=> L-Glutamyl-tRNA(Glu) + Diphosphate + AMP (R05578, EC 6.1.1.17). Catalysed by glutamyl-tRNA synthetase: gltX (GN242_05795).
2) L-Glutamyl-tRNA(Glu) <=> (S)-4-Amino-5-oxopentanoate. L-Glutamyl-tRNA(Glu) + NADPH + H+ <=> (S)-4-Amino-5-oxopentanoate + tRNA(Glu) + NADP+ (R04109, EC 1.2.1.70). Catalysed by glutamyl-tRNA reductase: hemA (GN242_08750).
3) (S)-4-Amino-5-oxopentanoate <=> 5-Aminolevulinate. 5-Aminolevulinate <=> (S)-4-Amino-5-oxopentanoate (R02272, EC 5.4.3.8). Catalysed by glutamate-1-semialdehyde 2,1-aminomutase: hemL (GN242_17185).
4) 5-Aminolevulinate <=> Porphobilinogen. 2 5-Aminolevulinate <=> Porphobilinogen + 2 H2O (R00036, EC 4.2.1.24). Catalysed by porphobilinogen synthase: hemB (GN242_11670).
5) Porphobilinogen <=> Hydroxymethylbilane. 4 Porphobilinogen + H2O <=> Hydroxymethylbilane + 4 Ammonia (R00084, EC 2.5.1.61). Catalysed by hydroxymethylbilane synthase: hemC (GN242_20095).
6) Hydroxymethylbilane <=> Uroporphyrinogen III. Hydroxymethylbilane <=> Uroporphyrinogen III + H2O (R03165, EC 4.2.1.75). Catalysed by uroporphyrinogen-III synthase: hemD (GN242_20100).
7) Uroporphyrinogen III <=> Coproporphyrinogen III. Uroporphyrinogen III <=> Coproporphyrinogen III + 4 CO2 (R03197, EC 4.1.1.37). Catalysed by uroporphyrinogen decarboxylase: hemE (GN242_19710).
8) Coproporphyrinogen III <=> Protoporphyrinogen IX. Coproporphyrinogen III + Oxygen <=> Protoporphyrinogen IX + 2 CO2 + 2 H2O (R03220, EC 1.3.3.3). Catalysed by coproporphyrinogen III oxidase: hemF (GN242_05630). Alternatively: Coproporphyrinogen III + 2 S-Adenosyl-L-methionine <=> Protoporphyrinogen IX + 2 CO2 + 2 L-Methionine + 2 5'-Deoxyadenosine (R06895, EC 1.3.98.3). Catalysed by oxygen-independent coproporphyrinogen III oxidase: hemN (GN242_21020).
9) Protoporphyrinogen IX <=> Protoporphyrin. Protoporphyrinogen IX + 3 Quinone <=> Protoporphyrin + 3 Hydroquinone (R09489, EC 1.3.5.3). Catalysed by menaquinone-dependent protoporphyrinogen oxidase: hemG (GN242_19865).
10) Protoporphyrin <=> Heme. Protoporphyrin + Fe2+ <=> Heme + 2 H+ (R00310, EC 4.98.1.1). Catalysed by protoporphyrin/coproporphyrin ferrochelatase: GN242_15925.

Histidine biosynthesis, PRPP => histidine (module M00026, complete in this genome):
1) 5-Phospho-alpha-D-ribose 1-diphosphate <=> 1-(5-Phospho-D-ribosyl)-ATP. 1-(5-Phospho-D-ribosyl)-ATP + Diphosphate <=> ATP + 5-Phospho-alpha-D-ribose 1-diphosphate (R01071, EC 2.4.2.17). Catalysed by ATP phosphoribosyltransferase: hisG (GN242_07275).
2) 1-(5-Phospho-D-ribosyl)-ATP <=> Phosphoribosyl-AMP. 1-(5-Phospho-D-ribosyl)-ATP + H2O <=> Phosphoribosyl-AMP + Diphosphate (R04035, EC 3.6.1.31). Catalysed by phosphoribosyl-AMP cyclohydrolase / phosphoribosyl-ATP pyrophosphohydrolase: GN242_07240.
3) Phosphoribosyl-AMP <=> 5-(5-Phospho-D-ribosylaminoformimino)-1-(5-phosphoribosyl)-imidazole-4-carboxamide. Phosphoribosyl-AMP + H2O <=> 5-(5-Phospho-D-ribosylaminoformimino)-1-(5-phosphoribosyl)-imidazole-4-carboxamide (R04037, EC 3.5.4.19). Catalysed by phosphoribosyl-AMP cyclohydrolase / phosphoribosyl-ATP pyrophosphohydrolase: GN242_07240.
4) 5-(5-Phospho-D-ribosylaminoformimino)-1-(5-phosphoribosyl)-imidazole-4-carboxamide <=> N-(5'-Phospho-D-1'-ribulosylformimino)-5-amino-1-(5''-phospho-D-ribosyl)-4-imidazolecarboxamide (R04640, EC 5.3.1.16). Catalysed by phosphoribosylformimino-5-aminoimidazole carboxamide ribotide isomerase: hisA (GN242_07250).
5) N-(5'-Phospho-D-1'-ribulosylformimino)-5-amino-1-(5''-phospho-D-ribosyl)-4-imidazolecarboxamide <=> D-erythro-1-(Imidazol-4-yl)glycerol 3-phosphate. N-(5'-Phospho-D-1'-ribulosylformimino)-5-amino-1-(5''-phospho-D-ribosyl)-4-imidazolecarboxamide + L-Glutamine <=> D-erythro-1-(Imidazol-4-yl)glycerol 3-phosphate + 1-(5'-Phosphoribosyl)-5-amino-4-imidazolecarboxamide + L-Glutamate (R04558, EC 4.3.2.10). Catalysed by imidazole glycerol-phosphate synthase subunit HisF: hisF (GN242_07245); imidazole glycerol-phosphate synthase subunit HisH: hisH (GN242_07255).
6) D-erythro-1-(Imidazol-4-yl)glycerol 3-phosphate <=> 3-(Imidazol-4-yl)-2-oxopropyl phosphate. D-erythro-1-(Imidazol-4-yl)glycerol 3-phosphate <=> 3-(Imidazol-4-yl)-2-oxopropyl phosphate + H2O (R03457, EC 4.2.1.19). Catalysed by imidazoleglycerol-phosphate dehydratase / histidinol-phosphatase: hisB (GN242_07260).
7) 3-(Imidazol-4-yl)-2-oxopropyl phosphate <=> L-Histidinol phosphate. L-Histidinol phosphate + 2-Oxoglutarate <=> 3-(Imidazol-4-yl)-2-oxopropyl phosphate + L-Glutamate (R03243, EC 2.6.1.9). Catalysed by histidinol-phosphate aminotransferase: hisC (GN242_07265).
8) L-Histidinol phosphate <=> L-Histidinol. L-Histidinol phosphate + H2O <=> L-Histidinol + Orthophosphate (R03013, EC 3.1.3.15). Catalysed by imidazoleglycerol-phosphate dehydratase / histidinol-phosphatase: hisB.
9) L-Histidinol <=> L-Histidinal. L-Histidinol + NAD+ <=> L-Histidinal + NADH + H+ (R03012, EC 1.1.1.23). Catalysed by histidinol dehydrogenase: hisD (GN242_07270).
10) L-Histidinal <=> L-Histidine. L-Histidinal + H2O + NAD+ <=> L-Histidine + NADH + H+ (R01163, EC 1.1.1.23). Catalysed by histidinol dehydrogenase: hisD.

KDO2-lipid A biosynthesis, Raetz pathway, LpxL-LpxM type (module M00060, complete in this genome):
1) UDP-N-acetyl-alpha-D-glucosamine <=> UDP-3-O-(3-hydroxytetradecanoyl)-N-acetylglucosamine. (3R)-3-Hydroxytetradecanoyl-[acyl-carrier protein] + UDP-N-acetyl-alpha-D-glucosamine <=> Acyl-carrier protein + UDP-3-O-(3-hydroxytetradecanoyl)-N-acetylglucosamine (R04567, EC 2.3.1.129). Catalysed by UDP-N-acetylglucosamine acyltransferase: lpxA (GN242_17065).
2) UDP-3-O-(3-hydroxytetradecanoyl)-N-acetylglucosamine <=> UDP-3-O-(3-hydroxytetradecanoyl)-D-glucosamine. UDP-3-O-(3-hydroxytetradecanoyl)-N-acetylglucosamine + H2O <=> UDP-3-O-(3-hydroxytetradecanoyl)-D-glucosamine + Acetate (R04587, EC 3.5.1.108). Catalysed by UDP-3-O-[3-hydroxymyristoyl] N-acetylglucosamine deacetylase: lpxC (GN242_17590).
3) UDP-3-O-(3-hydroxytetradecanoyl)-D-glucosamine <=> UDP-2,3-bis(3-hydroxytetradecanoyl)glucosamine. UDP-3-O-(3-hydroxytetradecanoyl)-D-glucosamine + (3R)-3-Hydroxytetradecanoyl-[acyl-carrier protein] <=> UDP-2,3-bis(3-hydroxytetradecanoyl)glucosamine + Acyl-carrier protein (R04550, EC 2.3.1.191). Catalysed by UDP-3-O-[3-hydroxymyristoyl] glucosamine N-acyltransferase: lpxD (GN242_17075).
4) UDP-2,3-bis(3-hydroxytetradecanoyl)glucosamine <=> Lipid X. UDP-2,3-bis(3-hydroxytetradecanoyl)glucosamine + H2O <=> UMP + Lipid X (R04549, EC 3.6.1.54). Catalysed by UDP-2,3-diacylglucosamine hydrolase: lpxH (GN242_15750).
5) UDP-2,3-bis(3-hydroxytetradecanoyl)glucosamine + Lipid X <=> Lipid A disaccharide. UDP-2,3-bis(3-hydroxytetradecanoyl)glucosamine + Lipid X <=> UDP + Lipid A disaccharide (R04606, EC 2.4.1.182). Catalysed by lipid-A-disaccharide synthase: lpxB (GN242_17060).
6) Lipid A disaccharide <=> 2,3,2'3'-Tetrakis(3-hydroxytetradecanoyl)-D-glucosaminyl-1,6-beta-D-glucosamine 1,4'-bisphosphate. ATP + Lipid A disaccharide <=> ADP + 2,3,2'3'-Tetrakis(3-hydroxytetradecanoyl)-D-glucosaminyl-1,6-beta-D-glucosamine 1,4'-bisphosphate (R04657, EC 2.7.1.130). Catalysed by tetraacyldisaccharide 4'-kinase: lpxK (GN242_13570).
7) 2,3,2'3'-Tetrakis(3-hydroxytetradecanoyl)-D-glucosaminyl-1,6-beta-D-glucosamine 1,4'-bisphosphate <=> 3-Deoxy-D-manno-octulosonyl-lipid IV(A). 2,3,2'3'-Tetrakis(3-hydroxytetradecanoyl)-D-glucosaminyl-1,6-beta-D-glucosamine 1,4'-bisphosphate + CMP-3-deoxy-D-manno-octulosonate <=> 3-Deoxy-D-manno-octulosonyl-lipid IV(A) + CMP (R04658, EC 2.4.99.12). Catalysed by 3-deoxy-D-manno-octulosonic-acid transferase: GN242_20710.
8) 3-Deoxy-D-manno-octulosonyl-lipid IV(A) <=> KDO2-lipid IVA. 3-Deoxy-D-manno-octulosonyl-lipid IV(A) + CMP-3-deoxy-D-manno-octulosonate <=> KDO2-lipid IVA + CMP (R05074, EC 2.4.99.13). Catalysed by 3-deoxy-D-manno-octulosonic-acid transferase: GN242_20710.
9) KDO2-lipid IVA <=> Lauroyl-KDO2-lipid IV(A). Dodecanoyl-[acyl-carrier protein] + KDO2-lipid IVA <=> Lauroyl-KDO2-lipid IV(A) + Acyl-carrier protein (R05146, EC 2.3.1.241). Catalysed by Kdo2-lipid IVA lauroyltransferase/acyltransferase: lpxL (GN242_12810).
10) Lauroyl-KDO2-lipid IV(A) <=> KDO2-lipid A. Tetradecanoyl-[acp] + Lauroyl-KDO2-lipid IV(A) <=> KDO2-lipid A + Acyl-carrier protein (R05075, EC 2.3.1.243). Catalysed by lauroyl-Kdo2-lipid IVA myristoyltransferase: lpxM (GN242_11415).

Glycolysis (Embden-Meyerhof pathway), glucose => pyruvate (module M00001, complete in this genome):
1) alpha-D-Glucose <=> alpha-D-Glucose 6-phosphate. ATP + alpha-D-Glucose <=> ADP + alpha-D-Glucose 6-phosphate (R01786, EC 2.7.1.2). Catalysed by glucokinase: GN242_05850.
2) alpha-D-Glucose 6-phosphate <=> D-Fructose 6-phosphate. Reaction R13199 (GN242_19595), as in step 9 of module M00004.
3) D-Fructose 6-phosphate <=> D-Fructose 1,6-bisphosphate. ATP + D-Fructose 6-phosphate <=> ADP + D-Fructose 1,6-bisphosphate (R00756, EC 2.7.1.11). Catalysed by 6-phosphofructokinase 1: pfkA (GN242_20560).
4) D-Fructose 1,6-bisphosphate <=> Glycerone phosphate + D-Glyceraldehyde 3-phosphate (R01068, EC 4.1.2.13). Catalysed by fructose-bisphosphate aldolase, class II: fbaA (GN242_03725); fructose-bisphosphate aldolase, class I: fbaB (GN242_06990).
5) Glycerone phosphate <=> D-Glyceraldehyde 3-phosphate. D-Glyceraldehyde 3-phosphate <=> Glycerone phosphate (R01015, EC 5.3.1.1). Catalysed by triosephosphate isomerase (TIM): tpiA (GN242_20495).
6) D-Glyceraldehyde 3-phosphate <=> 3-Phospho-D-glyceroyl phosphate. D-Glyceraldehyde 3-phosphate + Orthophosphate + NAD+ <=> 3-Phospho-D-glyceroyl phosphate + NADH + H+ (R01061, EC 1.2.1.12). Catalysed by glyceraldehyde 3-phosphate dehydrogenase (phosphorylating): gapA (GN242_11055).
7) 3-Phospho-D-glyceroyl phosphate <=> 3-Phospho-D-glycerate. ATP + 3-Phospho-D-glycerate <=> ADP + 3-Phospho-D-glyceroyl phosphate (R01512, EC 2.7.2.3). Catalysed by phosphoglycerate kinase: GN242_03720.
8) 3-Phospho-D-glycerate <=> 2-Phospho-D-glycerate. 2-Phospho-D-glycerate <=> 3-Phospho-D-glycerate (R01518, EC 5.4.2.11). Catalysed by 2,3-bisphosphoglycerate-dependent phosphoglycerate mutase: gpmA (GN242_14450); 2,3-bisphosphoglycerate-dependent phosphoglycerate mutase: gpmB (GN242_17960).
9) 2-Phospho-D-glycerate <=> Phosphoenolpyruvate. 2-Phospho-D-glycerate <=> Phosphoenolpyruvate + H2O (R00658, EC 4.2.1.11). Catalysed by enolase 1/2/3: GN242_04195.
10) Phosphoenolpyruvate <=> Pyruvate. ATP + Pyruvate <=> ADP + Phosphoenolpyruvate (R00200, EC 2.7.1.40). Catalysed by pyruvate kinase: pyk (GN242_08080), pykF (GN242_09180), pyk (GN242_11405).

Lysine biosynthesis, succinyl-DAP pathway, aspartate => lysine (module M00016, complete in this genome):
1) L-Aspartate <=> 4-Phospho-L-aspartate. ATP + L-Aspartate <=> ADP + 4-Phospho-L-aspartate (R00480, EC 2.7.2.4). Catalysed by aspartate kinase: lysC (GN242_19600); bifunctional aspartokinase / homoserine dehydrogenase 1: thrA (GN242_17930); bifunctional aspartokinase / homoserine dehydrogenase 2: GN242_20400.
2) 4-Phospho-L-aspartate <=> L-Aspartate 4-semialdehyde. L-Aspartate 4-semialdehyde + Orthophosphate + NADP+ <=> 4-Phospho-L-aspartate + NADPH + H+ (R02291, EC 1.2.1.11). Catalysed by aspartate-semialdehyde dehydrogenase: asd (GN242_01380).
3) L-Aspartate 4-semialdehyde <=> (2S,4S)-4-Hydroxy-2,3,4,5-tetrahydrodipicolinate. L-Aspartate 4-semialdehyde + Pyruvate <=> (2S,4S)-4-Hydroxy-2,3,4,5-tetrahydrodipicolinate + H2O (R10147, EC 4.3.3.7). Catalysed by 4-hydroxy-tetrahydrodipicolinate synthase: GN242_00035, dapA (GN242_05450), GN242_16605.
4) (2S,4S)-4-Hydroxy-2,3,4,5-tetrahydrodipicolinate <=> 2,3,4,5-Tetrahydrodipicolinate. 2,3,4,5-Tetrahydrodipicolinate + NAD+ + H2O <=> (2S,4S)-4-Hydroxy-2,3,4,5-tetrahydrodipicolinate + NADH + H+ (R04198, EC 1.17.1.8). Catalysed by 4-hydroxy-tetrahydrodipicolinate reductase: dapB (GN242_17815). Alternatively: 2,3,4,5-Tetrahydrodipicolinate + NADP+ + H2O <=> (2S,4S)-4-Hydroxy-2,3,4,5-tetrahydrodipicolinate + NADPH + H+ (R04199, EC 1.17.1.8). Catalysed by 4-hydroxy-tetrahydrodipicolinate reductase: dapB.
5) 2,3,4,5-Tetrahydrodipicolinate <=> N-Succinyl-2-L-amino-6-oxoheptanedioate. Succinyl-CoA + 2,3,4,5-Tetrahydrodipicolinate + H2O <=> CoA + N-Succinyl-2-L-amino-6-oxoheptanedioate (R04365, EC 2.3.1.117). Catalysed by 2,3,4,5-tetrahydropyridine-2,6-dicarboxylate N-succinyltransferase: dapD (GN242_17140).
6) N-Succinyl-2-L-amino-6-oxoheptanedioate <=> N-Succinyl-LL-2,6-diaminoheptanedioate. N-Succinyl-LL-2,6-diaminoheptanedioate + 2-Oxoglutarate <=> N-Succinyl-2-L-amino-6-oxoheptanedioate + L-Glutamate (R04475, EC 2.6.1.17). Catalysed by acetylornithine/N-succinyldiaminopimelate aminotransferase: astC (GN242_01615).
7) N-Succinyl-LL-2,6-diaminoheptanedioate <=> LL-2,6-Diaminoheptanedioate. N-Succinyl-LL-2,6-diaminoheptanedioate + H2O <=> Succinate + LL-2,6-Diaminoheptanedioate (R02734, EC 3.5.1.18). Catalysed by succinyl-diaminopimelate desuccinylase: dapE (GN242_05485).
8) LL-2,6-Diaminoheptanedioate <=> meso-2,6-Diaminoheptanedioate (R02735, EC 5.1.1.7). Catalysed by diaminopimelate epimerase: dapF (GN242_20035).
9) meso-2,6-Diaminoheptanedioate <=> L-Lysine. meso-2,6-Diaminoheptanedioate <=> L-Lysine + CO2 (R00451, EC 4.1.1.20). Catalysed by diaminopimelate decarboxylase: lysA (GN242_03895).

Methionine biosynthesis, aspartate => homoserine => methionine (module M00017, complete in this genome):
1) L-Aspartate <=> 4-Phospho-L-aspartate. Reaction R00480 (lysC, thrA, GN242_20400), as in step 1 of module M00016.
2) 4-Phospho-L-aspartate <=> L-Aspartate 4-semialdehyde. Reaction R02291 (asd), as in step 2 of module M00016.
3) L-Aspartate 4-semialdehyde <=> L-Homoserine. L-Homoserine + NAD+ <=> L-Aspartate 4-semialdehyde + NADH + H+ (R01773, EC 1.1.1.3). Catalysed by bifunctional aspartokinase / homoserine dehydrogenase 1: thrA; bifunctional aspartokinase / homoserine dehydrogenase 2: GN242_20400. Alternatively: L-Homoserine + NADP+ <=> L-Aspartate 4-semialdehyde + NADPH + H+ (R01775, EC 1.1.1.3). Catalysed by bifunctional aspartokinase / homoserine dehydrogenase 1: thrA; bifunctional aspartokinase / homoserine dehydrogenase 2: GN242_20400.
4) L-Homoserine <=> O-Succinyl-L-homoserine. Succinyl-CoA + L-Homoserine <=> CoA + O-Succinyl-L-homoserine (R01777, EC 2.3.1.46). Catalysed by homoserine O-succinyltransferase/O-acetyltransferase: metA (GN242_19655).
5) O-Succinyl-L-homoserine <=> L-Cystathionine. O-Succinyl-L-homoserine + L-Cysteine <=> L-Cystathionine + Succinate (R03260, EC 2.5.1.48). Catalysed by cystathionine gamma-synthase: metB (GN242_20405).
6) From the product of step 3: L-Homoserine <=> O-Phospho-L-homoserine. ATP + L-Homoserine <=> ADP + O-Phospho-L-homoserine (R01771, EC 2.7.1.39). Catalysed by homoserine kinase: thrB (GN242_17925).
7) O-Phospho-L-homoserine <=> L-Cystathionine. Reaction R13363. No gene is listed for this step.
8) L-Cystathionine <=> L-Homocysteine. L-Cystathionine + H2O <=> L-Homocysteine + Ammonia + Pyruvate (R01286, EC 4.4.1.13). Catalysed by cysteine-S-conjugate beta-lyase: metC (GN242_03030); cysteine-S-conjugate beta-lyase: GN242_11510.
9) L-Homocysteine <=> L-Methionine. 5-Methyltetrahydrofolate + L-Homocysteine <=> Tetrahydrofolate + L-Methionine (R00946, EC 2.1.1.13). Catalysed by 5-methyltetrahydrofolate--homocysteine methyltransferase: metH (GN242_19615). Alternatively: 5-Methyltetrahydropteroyltri-L-glutamate + L-Homocysteine <=> Tetrahydropteroyltri-L-glutamate + L-Methionine (R04405, EC 2.1.1.14). Catalysed by 5-methyltetrahydropteroyltriglutamate--homocysteine methyltransferase: GN242_08140, metE (GN242_19960).

Riboflavin biosynthesis, plants and bacteria, GTP => riboflavin/FMN/FAD (module M00125, complete in this genome):
1) GTP <=> 2,5-Diamino-6-(5-phospho-D-ribosylamino)pyrimidin-4(3H)-one. GTP + 4 H2O <=> Formate + 2,5-Diamino-6-(5-phospho-D-ribosylamino)pyrimidin-4(3H)-one + 2 Orthophosphate (R00425, EC 3.5.4.25). Catalysed by GTP cyclohydrolase II: ribA (GN242_10710).
2) 2,5-Diamino-6-(5-phospho-D-ribosylamino)pyrimidin-4(3H)-one <=> 5-Amino-6-(5'-phosphoribosylamino)uracil. 2,5-Diamino-6-(5-phospho-D-ribosylamino)pyrimidin-4(3H)-one + H2O <=> 5-Amino-6-(5'-phosphoribosylamino)uracil + Ammonia (R03459, EC 3.5.4.26). Catalysed by diaminohydroxyphosphoribosylaminopyrimidine deaminase / 5-amino-6-(5-phosphoribosylamino)uracil reductase: ribD (GN242_16295).
3) 5-Amino-6-(5'-phosphoribosylamino)uracil <=> 5-Amino-6-(5'-phospho-D-ribitylamino)uracil. 5-Amino-6-(5'-phospho-D-ribitylamino)uracil + NADP+ <=> 5-Amino-6-(5'-phosphoribosylamino)uracil + NADPH + H+ (R03458, EC 1.1.1.193). Catalysed by diaminohydroxyphosphoribosylaminopyrimidine deaminase / 5-amino-6-(5-phosphoribosylamino)uracil reductase: ribD.
4) 5-Amino-6-(5'-phospho-D-ribitylamino)uracil <=> 5-Amino-6-(1-D-ribitylamino)uracil. 5-Amino-6-(5'-phospho-D-ribitylamino)uracil + H2O <=> 5-Amino-6-(1-D-ribitylamino)uracil + Orthophosphate (R07280, EC 3.1.3.104). Catalysed by FMN hydrolase / 5-amino-6-(5-phospho-D-ribitylamino)uracil phosphatase: yigB (GN242_20020).
5) New starting compound: D-Ribulose 5-phosphate <=> L-3,4-Dihydroxybutan-2-one 4-phosphate. D-Ribulose 5-phosphate <=> L-3,4-Dihydroxybutan-2-one 4-phosphate + Formate (R07281, EC 4.1.99.12). Catalysed by 3,4-dihydroxy 2-butanone 4-phosphate synthase: ribB (GN242_02900).
6) 5-Amino-6-(1-D-ribitylamino)uracil + L-3,4-Dihydroxybutan-2-one 4-phosphate <=> 6,7-Dimethyl-8-(D-ribityl)lumazine. 5-Amino-6-(1-D-ribitylamino)uracil + L-3,4-Dihydroxybutan-2-one 4-phosphate <=> 6,7-Dimethyl-8-(D-ribityl)lumazine + 2 H2O + Orthophosphate (R04457, EC 2.5.1.78). Catalysed by 6,7-dimethyl-8-ribityllumazine synthase: ribE (GN242_16290).
7) 6,7-Dimethyl-8-(D-ribityl)lumazine <=> Riboflavin. 2 6,7-Dimethyl-8-(D-ribityl)lumazine <=> Riboflavin + 5-Amino-6-(1-D-ribitylamino)uracil (R00066, EC 2.5.1.9). Catalysed by riboflavin synthase: GN242_09200.
8) Riboflavin <=> FMN. ATP + Riboflavin <=> ADP + FMN (R00549, EC 2.7.1.26). Catalysed by riboflavin kinase / FMN adenylyltransferase: ribF (GN242_17840).
9) FMN <=> FAD. ATP + FMN <=> Diphosphate + FAD (R00161, EC 2.7.7.2). Catalysed by riboflavin kinase / FMN adenylyltransferase: ribF.

Menaquinone biosynthesis, chorismate (+ polyprenyl-PP) => menaquinol (module M00116, complete in this genome):
1) Chorismate <=> Isochorismate (R01717, EC 5.4.4.2). Catalysed by isochorismate synthase: GN242_02390; menaquinone-specific isochorismate synthase: GN242_06450.
2) Isochorismate <=> 2-Succinyl-5-enolpyruvyl-6-hydroxy-3-cyclohexene-1-carboxylate. Isochorismate + 2-Oxoglutarate <=> 2-Succinyl-5-enolpyruvyl-6-hydroxy-3-cyclohexene-1-carboxylate + CO2 (R08165, EC 2.2.1.9). Catalysed by 2-succinyl-5-enolpyruvyl-6-hydroxy-3-cyclohexene-1-carboxylate synthase: menD (GN242_06455).
3) 2-Succinyl-5-enolpyruvyl-6-hydroxy-3-cyclohexene-1-carboxylate <=> (1R,6R)-6-Hydroxy-2-succinylcyclohexa-2,4-diene-1-carboxylate. 2-Succinyl-5-enolpyruvyl-6-hydroxy-3-cyclohexene-1-carboxylate <=> (1R,6R)-6-Hydroxy-2-succinylcyclohexa-2,4-diene-1-carboxylate + Pyruvate (R08166, EC 4.2.99.20). Catalysed by 2-succinyl-6-hydroxy-2,4-cyclohexadiene-1-carboxylate synthase: menH (GN242_06460).
4) (1R,6R)-6-Hydroxy-2-succinylcyclohexa-2,4-diene-1-carboxylate <=> 2-Succinylbenzoate. 2-Succinylbenzoate + H2O <=> (1R,6R)-6-Hydroxy-2-succinylcyclohexa-2,4-diene-1-carboxylate (R04031, EC 4.2.1.113). Catalysed by o-succinylbenzoate synthase: menC (GN242_06470).
5) 2-Succinylbenzoate <=> 2-Succinylbenzoyl-CoA. ATP + 2-Succinylbenzoate + CoA <=> AMP + Diphosphate + 2-Succinylbenzoyl-CoA (R04030, EC 6.2.1.26). Catalysed by o-succinylbenzoate---CoA ligase: menE (GN242_06475).
6) 2-Succinylbenzoyl-CoA <=> 1,4-Dihydroxy-2-naphthoyl-CoA. 2-Succinylbenzoyl-CoA <=> 1,4-Dihydroxy-2-naphthoyl-CoA + H2O (R07263, EC 4.1.3.36). Catalysed by naphthoate synthase: menB (GN242_06465).
7) 1,4-Dihydroxy-2-naphthoyl-CoA <=> 1,4-Dihydroxy-2-naphthoate. 1,4-Dihydroxy-2-naphthoyl-CoA + H2O <=> 1,4-Dihydroxy-2-naphthoate + CoA (R07262, EC 3.1.2.28). Catalysed by 1,4-dihydroxy-2-naphthoyl-CoA hydrolase: GN242_02370, GN242_09125.
8) 1,4-Dihydroxy-2-naphthoate + all-trans-Polyprenyl diphosphate <=> Demethylmenaquinol. all-trans-Polyprenyl diphosphate + 1,4-Dihydroxy-2-naphthoate <=> Demethylmenaquinol + Diphosphate + CO2 (R10757, EC 2.5.1.74). Catalysed by 1,4-dihydroxy-2-naphthoate polyprenyltransferase: GN242_20445.
9) Demethylmenaquinol <=> Menaquinol. Demethylmenaquinol + S-Adenosyl-L-methionine <=> Menaquinol + S-Adenosyl-L-homocysteine (R09736, EC 2.1.1.163). Catalysed by demethylmenaquinone methyltransferase / 2-methoxy-6-polyprenyl-1,4-benzoquinol methylase: ubiE (GN242_19940).

Ubiquinone biosynthesis, prokaryotes, chorismate (+ polyprenyl-PP) => ubiquinol (module M00117, complete in this genome):
1) Chorismate <=> 4-Hydroxybenzoate. 4-Hydroxybenzoate + Pyruvate <=> Chorismate (R01302, EC 4.1.3.40). Catalysed by chorismate lyase: ubiC (GN242_19565).
2) 4-Hydroxybenzoate + all-trans-Polyprenyl diphosphate <=> 4-Hydroxy-3-polyprenylbenzoate. all-trans-Polyprenyl diphosphate + 4-Hydroxybenzoate <=> 4-Hydroxy-3-polyprenylbenzoate + Diphosphate (R05000, EC 2.5.1.39). Catalysed by 4-hydroxybenzoate polyprenyltransferase: GN242_19560.
3) 4-Hydroxy-3-polyprenylbenzoate <=> 2-Polyprenylphenol. 2-Polyprenylphenol + CO2 <=> 4-Hydroxy-3-polyprenylbenzoate (R04985, EC 4.1.1.98). Catalysed by 4-hydroxy-3-polyprenylbenzoate decarboxylase: ubiD (GN242_19900); flavin prenyltransferase: GN242_06260.
4) 2-Polyprenylphenol <=> 2-Polyprenyl-6-hydroxyphenol. 2-Polyprenylphenol + NADPH + H+ + Oxygen <=> 2-Polyprenyl-6-hydroxyphenol + NADP+ + H2O (R08768, EC 1.14.13.240). Catalysed by 2-polyprenylphenol 6-hydroxylase: ubiI (GN242_03790).
5) 2-Polyprenyl-6-hydroxyphenol <=> 2-Polyprenyl-6-methoxyphenol. 2-Polyprenyl-6-hydroxyphenol + S-Adenosyl-L-methionine <=> 2-Polyprenyl-6-methoxyphenol + S-Adenosyl-L-homocysteine (R08769, EC 2.1.1.222). Catalysed by 2-polyprenyl-6-hydroxyphenyl methylase / 3-demethylubiquinone-9 3-methyltransferase: ubiG (GN242_06500).
6) 2-Polyprenyl-6-methoxyphenol <=> 2-Methoxy-6-all-trans-polyprenyl-1,4-benzoquinol. 2-Polyprenyl-6-methoxyphenol + Oxygen <=> 2-Methoxy-6-all-trans-polyprenyl-1,4-benzoquinol + H2O (R12658, EC 1.14.13.-). Catalysed by 2-octaprenyl-6-methoxyphenol hydroxylase: ubiH (GN242_03785).
